Cardiolipin Biosynthesis CL(18:1(11Z)/18:3(9Z,12Z,15Z)/20:1(11Z)/20:1(13Z)) (SMP0081858, PW082874)

Organism: Arabidopsis thaliana
Category: Metabolite Pathway / Metabolic

Description
Cardiolipin (CL) is an important component of the inner mitochondrial membrane, and it is essential for the optimal function of numerous enzymes that are involved in mitochondrial energy metabolism (Wikipedia). Cardiolipin biosynthesis occurs mainly in the mitochondria. All membrane-localized enzymes are coloured dark green in the image. First, dihydroxyacetone phosphate (or glycerone phosphate) from glycolysis is used by the chloroplastic enzyme glycerol-3-phosphate dehydrogenase [NAD(+)] to synthesize sn-glycerol 3-phosphate. Second, the mitochondrial enzyme glycerol-3-phosphate acyltransferase esterifies an acyl-group to the sn-1 position of sn-glycerol 3-phosphate to form 1-acyl-sn-glycerol 3-phosphate (lysophosphatidic acid or LPA). Third, the enzyme 1-acyl-sn-glycerol-3-phosphate acyltransferase converts LPA into phosphatidic acid (PA or 1,2-diacyl-sn-glycerol 3-phosphate) by esterifying an acyl-group to the sn-2 position of the glycerol backbone. PA is then transferred to the inner mitochondrial membrane to continue cardiolipin synthesis. Fourth, magnesium-dependent phosphatidate cytidylyltransferase catalyzes the conversion of PA into CDP-diacylglycerol. Fifth, CDP-diacylglycerol--glycerol-3-phosphate 3-phosphatidyltransferase synthesizes phosphatidylglycerophosphate (PGP). Sixth, phosphatidylglycerophosphatase and protein-tyrosine phosphatase dephosphorylates PGP to form phosphatidylglycerol (PG). Last, cardiolipin synthase catalyzes the synthesis of cardiolipin by transferring a phosphatidyl group from a second CDP-diacylglycerol to PG. It requires a divalent metal cation cofactor.

Reactions and transport
1. NADH + Dihydroxyacetone phosphate + Hydrogen Ion => NAD + Glycerol 3-phosphate; enzyme: Glycerol-3-phosphate dehydrogenase [NAD(+)], chloroplastic (DHAPRD)
2. Glycerol 3-phosphate + cis-Vaccenoyl-CoA => Coenzyme A + LPA(18:1(11Z)/0:0); enzyme: glycerol-3-phosphate acyltransferase 1 (GPAT1)
3. alpha-Linolenoyl-CoA + LPA(18:1(11Z)/0:0) => Coenzyme A + PA(18:1(11Z)/18:3(9Z,12Z,15Z)); enzyme: 1-acyl-sn-glycerol-3-phosphate acyltransferase 3 (LPAT3)
4. Transport: PA(18:1(11Z)/18:3(9Z,12Z,15Z)) [Mitochondrial Outer Membrane] => PA(18:1(11Z)/18:3(9Z,12Z,15Z)) [Mitochondrial Inner Membrane]
5. Cytidine triphosphate + PA(18:1(11Z)/18:3(9Z,12Z,15Z)) => CDP-DG(18:1(11Z)/18:3(9Z,12Z,15Z)) + Pyrophosphate; enzyme: Phosphatidate cytidylyltransferase 1 (CDS1); EC 2.7.7.41
6. CDP-DG(18:1(11Z)/18:3(9Z,12Z,15Z)) + Glycerol 3-phosphate => Cytidine monophosphate + PGP(18:1(11Z)/18:3(9Z,12Z,15Z)); enzyme: CDP-diacylglycerol--glycerol-3-phosphate 3-phosphatidyltransferase 1, chloroplastic (PGP1); EC 2.7.8.5
7. Water + PGP(18:1(11Z)/18:3(9Z,12Z,15Z)) => PG(18:1(11Z)/18:3(9Z,12Z,15Z)) + Phosphate; enzyme: Putative dual specificity protein phosphatase DSP8 (AT2G35680)
8. PG(18:1(11Z)/18:3(9Z,12Z,15Z)) + CDP-DG(20:1(11Z)/20:1(13Z)) => Cytidine monophosphate + CL(18:1(11Z)/18:3(9Z,12Z,15Z)/20:1(11Z)/20:1(13Z)); enzyme: Cardiolipin synthase (CMP-forming), mitochondrial (CLS)

Linked pathways
Glycolysis via Dihydroxyacetone phosphate

Proteins
Cardiolipin synthase (CMP-forming), mitochondrial (CLS, Q93YW7); Phosphatidate cytidylyltransferase 1 (CDS1, O04928); 1-acyl-sn-glycerol-3-phosphate acyltransferase 3 (LPAT3, Q9SYC8); Putative dual specificity protein phosphatase DSP8 (AT2G35680, Q9ZQP1); glycerol-3-phosphate acyltransferase 1 (GPAT1, Q9SHJ5); CDP-diacylglycerol--glycerol-3-phosphate 3-phosphatidyltransferase 1, chloroplastic (PGP1, O80952); Glycerol-3-phosphate dehydrogenase [NAD(+)] 1, chloroplastic (DHAPRD, Q9SCX9)

Metabolites
CDP-DG(18:1(11Z)/18:3(9Z,12Z,15Z)); CDP-DG(20:1(11Z)/20:1(13Z)); CL(18:1(11Z)/18:3(9Z,12Z,15Z)/20:1(11Z)/20:1(13Z)); Coenzyme A; Cytidine monophosphate; Cytidine triphosphate; Dihydroxyacetone phosphate; Glycerol 3-phosphate; Hydrogen Ion; LPA(18:1(11Z)/0:0); NAD; NADH; PA(18:1(11Z)/18:3(9Z,12Z,15Z)); PG(18:1(11Z)/18:3(9Z,12Z,15Z)); PGP(18:1(11Z)/18:3(9Z,12Z,15Z)); Phosphate; Pyrophosphate; Water; alpha-Linolenoyl-CoA; cis-Vaccenoyl-CoA

References
PMID 22409430, PMID 22303259, PMID 9628582, PMID 27862469, PMID 14593172, PMID 12897259, PMID 11130712, PMID 14993207, PMID 9085581, PMID 12068104, PMID 10617197